UDP-N-acetyl-D-galactosamine biosynthesis III in an organism or community that the file does not name
Subsystem of Fischerella-sp-NIES-3754 (paromita98/RECONSTRUCTION-OF-GENOME-SCALE-METABOLIC-MODEL), a genome-scale metabolic model of an organism or community that the file does not name. It holds 6 reactions and 2 genes.

reaction | equation | compartment | EC | gene rule | PMID
rxn00558_c0: D-glucose-6-phosphate aldose-ketose-isomerase | D-glucose-6-phosphate <-> D-fructose-6-phosphate | cytosol | 5.3.1.9 | NZ_AP017305_1_88318_89850 | -
rxn00555_c0: L-glutamine:D-fructose-6-phosphate isomerase (deaminating) | L-Glutamine + D-fructose-6-phosphate <-> L-Glutamate + D-Glucosamine phosphate | cytosol | 2.6.1.16, 5.3.1.19 | NZ_AP017305_1_1592113_1590215 | -
rxn15064_c0: L-glutamine:D-fructose-6-phosphate isomerase (deaminating) | L-Glutamine + 6-O-phosphonato-beta-D-fructofuranose <-> L-Glutamate + D-Glucosamine phosphate | cytosol | 2.6.1.16, 5.3.1.19 | NZ_AP017305_1_1592113_1590215 | -
rxn02380_c0: beta-D-Glucose 6-phosphate ketol-isomerase | beta-D-Glucose 6-phosphate <-> D-fructose-6-phosphate | cytosol | 5.3.1.9 | NZ_AP017305_1_88318_89850 | -
rxn01977_c0: alpha-D-Glucose 6-phosphate ketol-isomerase | D-glucose-6-phosphate <-> beta-D-Glucose 6-phosphate | cytosol | 5.3.1.9 | NZ_AP017305_1_88318_89850 | -
rxn15364_c0: alpha-D-Glucose 6-phosphate ketol-isomerase | 6-O-phosphonato-alpha-D-glucopyranose <-> 6-O-phosphonato-beta-D-fructofuranose | cytosol | 5.3.1.9 | NZ_AP017305_1_88318_89850 | -